Pathway: Glycine, serine and threonine metabolism - Vibrio parahaemolyticus RIMD 2210633
KEGG pathway vpa00260
Organism: Vibrio parahaemolyticus RIMD 2210633 (Prokaryotes > Bacteria > other Gammaproteobacteria > Vibrio)
Genes are placed on KEGG's reference pathway by orthology. The organism may not use every step.
Class: Metabolism > Amino acid metabolism

Serine is derived from 3-phospho-D-glycerate, an intermediate of glycolysis, and glycine is derived from serine. Threonine is an essential amino acid, which animals cannot synthesize. In bacteria and plants, threonine is derived from aspartate.

Threonine biosynthesis, aspartate => homoserine => threonine (module M00018, complete in this genome):
1. L-Aspartate => 4-Phospho-L-aspartate. ATP + L-Aspartate <=> ADP + 4-Phospho-L-aspartate (R00480, EC 2.7.2.4). Catalysed by aspartate kinase: VP1719, VP2547, VP2715; bifunctional aspartokinase / homoserine dehydrogenase 1: VP0494; bifunctional aspartokinase / homoserine dehydrogenase 2: VP2764.
2. 4-Phospho-L-aspartate => L-Aspartate 4-semialdehyde. L-Aspartate 4-semialdehyde + Orthophosphate + NADP+ <=> 4-Phospho-L-aspartate + NADPH + H+ (R02291, EC 1.2.1.11). Catalysed by aspartate-semialdehyde dehydrogenase: VP2124, VP2192.
3. L-Aspartate 4-semialdehyde <=> L-Homoserine. L-Homoserine + NAD+ <=> L-Aspartate 4-semialdehyde + NADH + H+ (R01773, EC 1.1.1.3). Catalysed by bifunctional aspartokinase / homoserine dehydrogenase 1: VP0494; bifunctional aspartokinase / homoserine dehydrogenase 2: VP2764. Alternatively: L-Homoserine + NADP+ <=> L-Aspartate 4-semialdehyde + NADPH + H+ (R01775, EC 1.1.1.3). Catalysed by bifunctional aspartokinase / homoserine dehydrogenase 1: VP0494; bifunctional aspartokinase / homoserine dehydrogenase 2: VP2764.
4. L-Homoserine => O-Phospho-L-homoserine. ATP + L-Homoserine <=> ADP + O-Phospho-L-homoserine (R01771, EC 2.7.1.39). Catalysed by homoserine kinase: VP0495.
5. O-Phospho-L-homoserine => L-Threonine. O-Phospho-L-homoserine + H2O <=> L-Threonine + Orthophosphate (R01466, EC 4.2.3.1). Catalysed by threonine synthase: VP0496.

Ectoine biosynthesis, aspartate => ectoine (module M00033, complete in this genome):
1. L-Aspartate => 4-Phospho-L-aspartate. Reaction R00480 (VP1719, VP2547, VP2715, VP0494, VP2764), as in step 1 of module M00018.
2. 4-Phospho-L-aspartate => L-Aspartate 4-semialdehyde. Reaction R02291 (VP2124, VP2192), as in step 2 of module M00018.
3. L-Aspartate 4-semialdehyde => L-2,4-Diaminobutanoate. L-Glutamate + L-Aspartate 4-semialdehyde <=> 2-Oxoglutarate + L-2,4-Diaminobutanoate (R06977, EC 2.6.1.76). Catalysed by diaminobutyrate-2-oxoglutarate transaminase: VP1721, VP1942.
4. L-2,4-Diaminobutanoate => N(gamma)-Acetyldiaminobutyrate. L-2,4-Diaminobutanoate + Acetyl-CoA <=> N(gamma)-Acetyldiaminobutyrate + CoA (R06978, EC 2.3.1.178). Catalysed by L-2,4-diaminobutyric acid acetyltransferase: VP1722.
5. N(gamma)-Acetyldiaminobutyrate => Ectoine. N(gamma)-Acetyldiaminobutyrate <=> H2O + Ectoine (R06979, EC 4.2.1.108). Catalysed by L-ectoine synthase: VP1720.

Serine biosynthesis, glycerate-3P => serine (module M00020, complete in this genome):
1. 3-Phospho-D-glycerate <=> 3-Phosphonooxypyruvate. 3-Phospho-D-glycerate + NAD+ <=> 3-Phosphonooxypyruvate + NADH + H+ (R01513, EC 1.1.1.95). Catalysed by D-3-phosphoglycerate dehydrogenase / 2-oxoglutarate reductase: VP2593.
2. 3-Phosphonooxypyruvate <=> O-Phospho-L-serine. O-Phospho-L-serine + 2-Oxoglutarate <=> 3-Phosphonooxypyruvate + L-Glutamate (R04173, EC 2.6.1.52). Catalysed by phosphoserine aminotransferase: VP1247.
3. O-Phospho-L-serine => L-Serine. O-Phospho-L-serine + H2O <=> L-Serine + Orthophosphate (R00582, EC 3.1.3.3). Catalysed by phosphoserine phosphatase: VP2431.

Betaine biosynthesis, choline => betaine (module M00555, complete in this genome):
1. Choline => Betaine aldehyde. Choline + Acceptor <=> Betaine aldehyde + Reduced acceptor (R01025, EC 1.1.99.1). Catalysed by choline dehydrogenase: VPA1112.
2. Betaine aldehyde => Betaine. Betaine aldehyde + NAD+ + H2O <=> Betaine + NADH + 2 H+ (R02565, EC 1.2.1.8). Catalysed by betaine-aldehyde dehydrogenase: VPA1113. Alternatively: Betaine aldehyde + NADP+ + H2O <=> Betaine + NADPH + 2 H+ (R02566, EC 1.2.1.8). Catalysed by betaine-aldehyde dehydrogenase: VPA1113.

Glycine cleavage system (module M00621, complete in this genome):
1. Glycine + Lipoylprotein <=> [Protein]-S8-aminomethyldihydrolipoyllysine + CO2 (R03425, EC 1.4.4.2). Catalysed by glycine cleavage system P protein (glycine dehydrogenase): VPA0801.
2. [Protein]-S8-aminomethyldihydrolipoyllysine + Tetrahydrofolate <=> Dihydrolipoylprotein + 5,10-Methylenetetrahydrofolate + Ammonia (R04125, EC 2.1.2.10). Catalysed by glycine cleavage system T protein (aminomethyltransferase): VPA0805.
3. Dihydrolipoylprotein => Lipoylprotein. Dihydrolipoylprotein + NAD+ <=> Lipoylprotein + NADH + H+ (R03815, EC 1.8.1.4). Catalysed by dihydrolipoyl dehydrogenase: VP2517.
4. From the substrate of step 2: Glycine + Tetrahydrofolate => Ammonia + 5,10-Methylenetetrahydrofolate. Glycine + Tetrahydrofolate + NAD+ <=> 5,10-Methylenetetrahydrofolate + Ammonia + CO2 + NADH + H+ (R01221, EC 1.4.1.27). Catalysed by glycine cleavage system P protein (glycine dehydrogenase): VPA0801; dihydrolipoyl dehydrogenase: VP2517; glycine cleavage system T protein (aminomethyltransferase): VPA0805; glycine cleavage system H protein: VPA0802.

Further reactions:
Glycine <=> L-Serine. 5,10-Methylenetetrahydrofolate + Glycine + H2O <=> Tetrahydrofolate + L-Serine (R00945, EC 2.1.2.1). Catalysed by glycine hydroxymethyltransferase: VP0715, VPA0803.
L-Serine => Pyruvate. L-Serine <=> Pyruvate + Ammonia (R00220, EC 4.3.1.17, 4.3.1.19). Catalysed by L-serine dehydratase: VP1880, VPA0254; threonine dehydratase: VP3062.
L-Threonine <=> Glycine. L-Threonine <=> Glycine + Acetaldehyde (R00751, EC 4.1.2.48). Catalysed by threonine aldolase: VPA1011.
Glycine <=> L-2-Amino-3-oxobutanoic acid. Acetyl-CoA + Glycine <=> CoA + L-2-Amino-3-oxobutanoic acid (R00371, EC 2.3.1.29). Catalysed by glycine C-acetyltransferase: VPA1510.
Glycine <=> Glyoxylate. Glycine + 2-Oxoglutarate <=> Glyoxylate + L-Glutamate (R00372, EC 2.6.1.44). Catalysed by alanine-glyoxylate transaminase / serine-glyoxylate transaminase / serine-pyruvate transaminase: VP2714.
Glycine <=> L-Allothreonine. L-Allothreonine <=> Glycine + Acetaldehyde (R06171, EC 4.1.2.48). Catalysed by threonine aldolase: VPA1011.
L-Threonine => 2-Oxobutanoate. L-Threonine <=> 2-Oxobutanoate + Ammonia (R00996, EC 4.3.1.19). Catalysed by threonine dehydratase: VP3062.
L-Threonine => L-2-Amino-3-oxobutanoic acid. L-Threonine + NAD+ <=> L-2-Amino-3-oxobutanoic acid + NADH + H+ (R01465, EC 1.1.1.103). Catalysed by threonine 3-dehydrogenase: VPA1509.
L-Serine <=> Hydroxypyruvate. L-Serine + Pyruvate <=> Hydroxypyruvate + L-Alanine (R00585, EC 2.6.1.51). Catalysed by alanine-glyoxylate transaminase / serine-glyoxylate transaminase / serine-pyruvate transaminase: VP2714.
L-Serine <=> Glycine. L-Serine + Glyoxylate <=> Hydroxypyruvate + Glycine (R00588, EC 2.6.1.45). Catalysed by alanine-glyoxylate transaminase / serine-glyoxylate transaminase / serine-pyruvate transaminase: VP2714.
L-Serine <=> D-Serine (R00589, EC 5.1.1.10). Catalysed by amino-acid racemase: VP2848.
D-Serine <=> Pyruvate. D-Serine <=> Pyruvate + Ammonia (R00221, EC 4.3.1.18). Catalysed by D-serine dehydratase: VP1248.
L-Serine => Phosphatidylserine. CDP-diacylglycerol + L-Serine <=> CMP + Phosphatidylserine (R01800, EC 2.7.8.8). Catalysed by CDP-diacylglycerol---serine O-phosphatidyltransferase: VP2934.
L-Serine => L-Tryptophan. L-Serine + Indoleglycerol phosphate <=> L-Tryptophan + D-Glyceraldehyde 3-phosphate + H2O (R02722, EC 4.2.1.20). Catalysed by tryptophan synthase alpha chain: VP1961; tryptophan synthase beta chain: VP1960, VPA0585.
D-Glycerate <=> Hydroxypyruvate. D-Glycerate + NAD+ <=> Hydroxypyruvate + NADH + H+ (R01388, EC 1.1.1.29). Catalysed by glycerate dehydrogenase: VP2678.
D-Glycerate => 2-Phospho-D-glycerate. D-Glycerate + ATP <=> 2-Phospho-D-glycerate + ADP (R08572, EC 2.7.1.165). Catalysed by glycerate 2-kinase: VPA0117.
2-Phospho-D-glycerate <=> 3-Phospho-D-glycerate (R01518, EC 5.4.2.12). Catalysed by 2,3-bisphosphoglycerate-independent phosphoglycerate mutase: VP2829.

Modules complete in this genome:
Serine biosynthesis, glycerate-3P => serine (M00020)
Ectoine biosynthesis, aspartate => ectoine (M00033)
Threonine biosynthesis, aspartate => homoserine => threonine (M00018)
Betaine biosynthesis, choline => betaine (M00555)
Glycine cleavage system (M00621)
